Glycolysis / Gluconeogenesis in Gardnerella vaginalis
Subsystem of 2702.343 (emmamglass/bacterialvaginosis_interactions), a genome-scale metabolic model of Gardnerella vaginalis. It holds 18 reactions and 30 genes.
The model file names no subsystems; reactions are grouped by the subsystem or pathway that their identifiers have in BiGG, VMH, KEGG or MetaCyc, so a group may be only a fragment of its pathway.
The model names genes by KEGG entries, such as gvg:HMPREF0421_21170. These are probably homologs, not this organism's own genes.

1. Aldose 1-epimerase, EC 5.1.3.3
   D-Glucose <=> beta-D-Glucose  (cytosol)
   Genes: gvg:HMPREF0421_21170

2. Glucokinase, EC 2.7.1.1, 2.7.1.2
   ATP + beta-D-Glucose <=> beta-D-Glucose 6-phosphate + ADP + H+  (cytosol)
   Genes: art:Arth_0580 or cazo:G3A45_06055 or tto:Thethe_01622 or pmo:Pmob_0855 or gvh:HMPREF9231_0053 or gvg:HMPREF0421_20897

3. Glucose-6-Phosphate Isomerase, EC 5.1.3.15, 5.3.1.9
   D-glucose-6-phosphate <=> beta-D-Glucose 6-phosphate  (cytosol)
   Genes: vei:Veis_4222 or gvh:HMPREF9231_0314

4. Glucose-6-Phosphate Isomerase, EC 5.3.1.9
   beta-D-Glucose 6-phosphate <=> D-fructose-6-phosphate  (cytosol)
   Genes: vei:Veis_4222 or gvh:HMPREF9231_0314

5. 2-Phospho-D-glycerate 2,3-phosphomutase, EC 5.4.2.1, 5.4.2.11, 5.4.2.12
   3-Phosphoglycerate <=> 2-Phospho-D-glycerate  (cytosol)
   Genes: mib:UY43_C0001G0586 or gvg:HMPREF0421_20538 or bcho:BcFMB_06125 or ccz:CCALI_02366 or bths:CNY62_11350

6. 14-3-2-protein, EC 4.2.1.11
   2-Phospho-D-glycerate <=> H2O + Phosphoenolpyruvate  (cytosol)
   Genes: gvg:HMPREF0421_20718

7. ATP:pyruvate 2-O-phosphotransferase, EC 2.7.1.40
   ADP + Phosphoenolpyruvate + H+ <=> ATP + Pyruvate  (cytosol)
   Genes: gvg:HMPREF0421_20976

8. (S)-Lactate:NAD+ oxidoreductase, EC 1.1.1.27
   L-Lactate + NAD <=> NADH + Pyruvate + H+  (cytosol)
   Genes: gvh:HMPREF9231_0845 or gvg:HMPREF0421_20527

9. pyruvate dehydrogenase E1 component alpha subunit, EC 1.2.4.1, 2.2.1.6, 4.1.1.1
   Pyruvate + TPP + H+ => CO2 + 2-Hydroxyethyl-ThPP  (cytosol)
   Genes: gvg:HMPREF0421_20896

10. 3-PGK, EC 2.7.2.3
   ATP + 3-Phosphoglycerate <=> ADP + 1,3-Bisphospho-D-glycerate  (cytosol)
   Genes: gvg:HMPREF0421_20767 or dsd:GD606_04755

11. 3-phosphoglyceraldehyde dehydrogenase, EC 1.2.1.12, 1.2.1.59
   NAD + Phosphate + Glyceraldehyde3-phosphate <=> 1,3-Bisphospho-D-glycerate + NADH + H+  (cytosol)
   Genes: gvg:HMPREF0421_21168

12. ALCOHOL-DEHYDROG-RXN, EC 1.1.1.1, 1.1.1.71
   Ethanol + NAD <=> NADH + H+ + Acetaldehyde  (cytosol)
   Genes: gvg:HMPREF0421_21285 or gvg:HMPREF0421_20841

13. Alpha-D-Glucose-1-Phosphate Phosphohydrolase, EC 3.1.3.10
   H2O + Glucose-1-phosphate => Phosphate + ALPHA-D-GLUCOSE  (cytosol)
   Genes: gvh:HMPREF9231_1023

14. ATP:alpha-D-glucose 6-phosphotransferase, EC 2.7.1.1, 2.7.1.2
   ATP + ALPHA-D-GLUCOSE <=> 6-O-phosphonato-alpha-D-glucopyranose + ADP + H+  (cytosol)
   Genes: art:Arth_0580 or cazo:G3A45_06055 or tto:Thethe_01622 or pmo:Pmob_0855 or gvh:HMPREF9231_0053 or gvg:HMPREF0421_20897

15. RXN-6182, EC 5.3.1.9
   6-O-phosphonato-alpha-D-glucopyranose <=> 6-O-phosphonato-beta-D-fructofuranose  (cytosol)
   Genes: vei:Veis_4222 or gvh:HMPREF9231_0314

16. 1,6-Diphosphofructose aldolase, EC 4.1.2.13
   1,6-di-O-phosphonato-beta-D-fructofuranose <=> Glycerone-phosphate + Glyceraldehyde3-phosphate  (cytosol)
   Genes: gvh:HMPREF9231_1338

17. Triosephosphate Isomerase, EC 5.3.1.1
   Glyceraldehyde3-phosphate <=> Glycerone-phosphate  (cytosol)
   Genes: tgy:X802_05030 or gvg:HMPREF0421_20768

18. Phosphoglucomutase, EC 5.4.2.2, 5.4.2.5
   Glucose-1-phosphate <=> D-glucose-6-phosphate  (cytosol)
   Genes: gvh:HMPREF9231_1168 or stur:STURON_00823